Pantothenate and CoA biosynthesis - Bacillus velezensis UCMB5033
KEGG pathway bama00770
Organism: Bacillus velezensis UCMB5033 (Prokaryotes > Bacteria > Bacilli > Bacillus)
Genes are placed on KEGG's reference pathway by orthology. The organism may not use every step.
Class: Metabolism > Metabolism of cofactors and vitamins

Pantothenate biosynthesis, valine/L-aspartate => pantothenate (module M00119, complete in this genome)
1. L-Valine <=> 3-Methyl-2-oxobutanoic acid. L-Valine + 2-Oxoglutarate <=> 3-Methyl-2-oxobutanoic acid + L-Glutamate (R01214, EC 2.6.1.42). Catalysed by branched-chain amino acid aminotransferase: ilvE (RBAU_0248), ilvK (RBAU_3703).
2. 3-Methyl-2-oxobutanoic acid => 2-Dehydropantoate. 5,10-Methylenetetrahydrofolate + 3-Methyl-2-oxobutanoic acid + H2O <=> Tetrahydrofolate + 2-Dehydropantoate (R01226, EC 2.1.2.11). Catalysed by 3-methyl-2-oxobutanoate hydroxymethyltransferase: panB (RBAU_2197).
3. 2-Dehydropantoate <=> (R)-Pantoate. (R)-Pantoate + NADP+ <=> 2-Dehydropantoate + NADPH + H+ (R02472, EC 1.1.1.169). Catalysed by 2-dehydropantoate 2-reductase: panE (RBAU_1401), ylbQ (RBAU_1473), RBAU_3135.
4. New starting compound: L-Aspartate => beta-Alanine. L-Aspartate <=> beta-Alanine + CO2 (R00489, EC 4.1.1.11). Catalysed by aspartate 1-decarboxylase: panD (RBAU_2195).
5. (R)-Pantoate + beta-Alanine => Pantothenate. ATP + (R)-Pantoate + beta-Alanine <=> AMP + Diphosphate + Pantothenate (R02473, EC 6.3.2.1). Catalysed by pantoate--beta-alanine ligase: panC (RBAU_2196).

Coenzyme A biosynthesis, pantothenate => CoA (module M00120, complete in this genome)
1. Pantothenate => D-4'-Phosphopantothenate. ATP + Pantothenate <=> ADP + D-4'-Phosphopantothenate (R03018, EC 2.7.1.33). Catalysed by type I pantothenate kinase: coaA (RBAU_2326); type III pantothenate kinase: coaX (RBAU_0075).
2. D-4'-Phosphopantothenate => (R)-4'-Phosphopantothenoyl-L-cysteine. CTP + D-4'-Phosphopantothenate + L-Cysteine <=> CMP + Diphosphate + (R)-4'-Phosphopantothenoyl-L-cysteine (R04231, EC 6.3.2.5). Catalysed by phosphopantothenoylcysteine decarboxylase / phosphopantothenate---cysteine ligase: coaBC (RBAU_1529).
3. (R)-4'-Phosphopantothenoyl-L-cysteine => Pantetheine 4'-phosphate. (R)-4'-Phosphopantothenoyl-L-cysteine <=> Pantetheine 4'-phosphate + CO2 (R03269, EC 4.1.1.36). Catalysed by phosphopantothenoylcysteine decarboxylase / phosphopantothenate---cysteine ligase: coaBC.
4. Pantetheine 4'-phosphate <=> Dephospho-CoA. ATP + Pantetheine 4'-phosphate <=> Diphosphate + Dephospho-CoA (R03035, EC 2.7.7.3). Catalysed by pantetheine-phosphate adenylyltransferase: coaD (RBAU_1465).
5. Dephospho-CoA => CoA. ATP + Dephospho-CoA <=> ADP + CoA (R00130, EC 2.7.1.24). Catalysed by dephospho-CoA kinase: coaE (RBAU_2747).

Further reactions
- 3-Aminopropanal => beta-Alanine. 3-Aminopropanal + NAD+ + H2O <=> beta-Alanine + NADH + H+ (R00904, EC 1.2.1.3). Catalysed by aldehyde dehydrogenase (NAD+): dhaS (RBAU_1875), ywdH (RBAU_2800), aldX (RBAU_3817).
- CoA + Apo-[acyl-carrier protein] => Acyl-carrier protein + Adenosine 3',5'-bisphosphate. CoA + Apo-[acyl-carrier protein] <=> Adenosine 3',5'-bisphosphate + Acyl-carrier protein (R01625, EC 2.7.8.7, 2.7.8.-). Catalysed by holo-[acyl-carrier protein] synthase: acpS (RBAU_0470); 4'-phosphopantetheinyl transferase: Sfp (RBAU_0347).
- Pyruvate => (S)-2-Acetolactate. (S)-2-Acetolactate + CO2 <=> 2 Pyruvate (R00226, EC 2.2.1.6). Catalysed by acetolactate synthase I/II/III large subunit: ilvB (RBAU_2676), alsS (RBAU_3459); acetolactate synthase I/III small subunit: ilvH (RBAU_2675).
- (S)-2-Acetolactate => (R)-2,3-Dihydroxy-3-methylbutanoate. (R)-2,3-Dihydroxy-3-methylbutanoate + NADP+ <=> (S)-2-Acetolactate + NADPH + H+ (R04439, EC 1.1.1.86). Catalysed by ketol-acid reductoisomerase: ilvC (RBAU_2674).
- (R)-2,3-Dihydroxy-3-methylbutanoate => 3-Methyl-2-oxobutanoic acid. (R)-2,3-Dihydroxy-3-methylbutanoate <=> 3-Methyl-2-oxobutanoic acid + H2O (R04441, EC 4.2.1.9). Catalysed by dihydroxy-acid dehydratase: ilvD (RBAU_1965).
- Pantetheine => Pantetheine 4'-phosphate. ATP + Pantetheine <=> ADP + Pantetheine 4'-phosphate (R02971, EC 2.7.1.33). Catalysed by type I pantothenate kinase: coaA; type III pantothenate kinase: coaX.
- N-((R)-Pantothenoyl)-L-cysteine => (R)-4'-Phosphopantothenoyl-L-cysteine. ATP + N-((R)-Pantothenoyl)-L-cysteine <=> ADP + (R)-4'-Phosphopantothenoyl-L-cysteine (R04391, EC 2.7.1.33). Catalysed by type I pantothenate kinase: coaA; type III pantothenate kinase: coaX.

Modules complete in this genome
- Valine/isoleucine biosynthesis, pyruvate => valine / 2-oxobutanoate => isoleucine (M00019)
- Pantothenate biosynthesis, valine/L-aspartate => pantothenate (M00119)
- Coenzyme A biosynthesis, pantothenate => CoA (M00120)
